Carbon fixation pathways in prokaryotes - Halomonas sp. NyZ770
KEGG pathway hany00720
Organism: Halomonas sp. NyZ770 (Prokaryotes > Bacteria > other Gammaproteobacteria > Halomonas)
Genes are placed on KEGG's reference pathway by orthology. The organism may not use every step.
Only part of this genome's gene assignments is listed here.
Class: Metabolism > Energy metabolism

Carbon fixation is an important pathway for autotrophs living in various environments. Plants and cyanobacteria fix CO2 as organic compounds using solar energy mainly by the reductive pentose phosphate cycle (also called Calvin cycle, Calvin-Benson cycle, or Calvin-Benson-Bassham cycle). There are, at least, five additional carbon fixation pathways known to exist in autotrophic bacteria and archaea, which differ in reducing compounds, energy source, and oxygen sensitivity of enzymes. (i) The reductive citric acid cycle (Arnon-Buchanan cycle) is found in microaerophiles and anaerobes, such as green sulfur bacteria. In one complete turn of this cycle, four molecules of CO2 are fixed by the enzymes that are sensitive to oxygen, resulting in the production of one molecule of oxaloacetate, which is itself an intermediate of the cycle. (ii) The reductive acetyl-CoA pathway (Wood-Ljungdahl pathway) is found in strictly anaerobic bacteria and archaea (Proteobacteria, Planctomycetes, Spirochaetes, and Euryarchaeota), some of which are methane-forming. A bifunctional enzyme, carbon monoxide dehydrogenase/acetyl-CoA synthase, catalyzes the reactions from CO2 to CO and from CO2 to a methyl group, and then to generate acetyl-CoA. (iii) The 3-hydroxypropionate bicycle is found in some green non-sulphur bacteria of the family Chloroflexaceae. In one complete turn of this bicycle, three molecules of bicarbonate are converted into one molecule of pyruvate. In addition, this bicycle provides the secondary benefit of useful intermediates for biosynthesis: acetyl-CoA, glyoxylate, and succinyl-CoA. (iv) The hydroxypropionate-hydroxybutyrate cycle is found in aerobic Crenarchaeota, Acidianus, Metallosphaera, and Sulfolobales. Some of the intermediates and the carboxylation reactions are the same as in the 3-hydroxypropionate bicycle. One complete turn of this cycle generates two molecules of acetyl-CoA, one of which is reutilized in the the cycle and the other is removed for cell material biosynthesis. (v) The dicarboxylate-hydroxybutyrate cycle was named after its intermediates: succinate (a kind of dicarboxylate) and hydroxybutyrate. This cycle has been found only in Ignicoccus hospitals, a strictly anaerobic hyperthermophilic archaea. Recent genome study suggests that this cycle may exist in Desulfurococcales (to which Ignicoccus belongs) and Thermoproteales (a taxon close to the origin of archaea). The first half of the cycle, from acetyl-CoA to succinate-CoA, corresponds to the reductive citric acid cycle and the latter half of the cycle, from succinate-CoA to two molecules of acetyl-CoA, corresponds to the hydroxypropionate-hydroxybutyrate cycle.

## Reactions
Acetyl-CoA => Malonyl-CoA. ATP + Acetyl-CoA + HCO3- <=> ADP + Orthophosphate + Malonyl-CoA (R00742, EC 6.4.1.2). Catalysed by acetyl-CoA carboxylase, biotin carboxylase subunit: accC (LG409_08230); acetyl-CoA carboxylase carboxyl transferase subunit beta: accD (LG409_09910); acetyl-CoA carboxylase biotin carboxyl carrier protein: accB (LG409_08235).
Succinate <=> Fumarate. Quinone + Succinate <=> Hydroquinone + Fumarate (R02164, EC 1.3.5.1). Catalysed by succinate dehydrogenase flavoprotein subunit: sdhA (LG409_12895); succinate dehydrogenase cytochrome b subunit: sdhC (LG409_12905); succinate dehydrogenase membrane anchor subunit: sdhD (LG409_12900); succinate dehydrogenase flavoprotein subunit: frdA (LG409_16435).
Fumarate <=> (S)-Malate. (S)-Malate <=> Fumarate + H2O (R01082, EC 4.2.1.2). Catalysed by fumarate hydratase, class I: LG409_08690.
Phosphoenolpyruvate => Oxaloacetate. Orthophosphate + Oxaloacetate <=> H2O + Phosphoenolpyruvate + CO2 (R00345, EC 4.1.1.31). Catalysed by phosphoenolpyruvate carboxylase: ppc (LG409_07580).
Oxaloacetate => (S)-Malate. (S)-Malate + NAD+ <=> Oxaloacetate + NADH + H+ (R00342, EC 1.1.1.37). Catalysed by malate dehydrogenase: LG409_06000.
Succinate => Succinyl-CoA. ATP + Succinate + CoA <=> ADP + Orthophosphate + Succinyl-CoA (R00405, EC 6.2.1.5). Catalysed by succinyl-CoA synthetase alpha subunit: sucD (LG409_12865); succinyl-CoA synthetase beta subunit: sucC (LG409_12870).
Isocitrate => cis-Aconitate. Isocitrate <=> cis-Aconitate + H2O (R01900, EC 4.2.1.3). Catalysed by aconitate hydratase 2 / 2-methylisocitrate dehydratase: acnB (LG409_09645); aconitate hydratase A / 2-methylisocitrate dehydratase: acnA (LG409_02345).
cis-Aconitate => Citrate. Citrate <=> cis-Aconitate + H2O (R01325, EC 4.2.1.3). Catalysed by aconitate hydratase 2 / 2-methylisocitrate dehydratase: acnB; aconitate hydratase A / 2-methylisocitrate dehydratase: acnA.
10-Formyltetrahydrofolate => 5,10-Methenyltetrahydrofolate. 5,10-Methenyltetrahydrofolate + H2O <=> 10-Formyltetrahydrofolate + H+ (R01655, EC 3.5.4.9). Catalysed by methylenetetrahydrofolate dehydrogenase (NADP+) / methenyltetrahydrofolate cyclohydrolase: folD (LG409_08615).
5,10-Methenyltetrahydrofolate => 5,10-Methylenetetrahydrofolate. 5,10-Methylenetetrahydrofolate + NADP+ <=> 5,10-Methenyltetrahydrofolate + NADPH (R01220, EC 1.5.1.5). Catalysed by methylenetetrahydrofolate dehydrogenase (NADP+) / methenyltetrahydrofolate cyclohydrolase: folD.
5,10-Methylenetetrahydrofolate => 5-Methyltetrahydrofolate. 5-Methyltetrahydrofolate + NAD+ <=> 5,10-Methylenetetrahydrofolate + NADH + H+ (R07168, EC 1.5.1.54). Catalysed by methylenetetrahydrofolate reductase (NADH): metF (LG409_00330).
Acetyl-CoA <=> Acetyl phosphate. Acetyl-CoA + Orthophosphate <=> CoA + Acetyl phosphate (R00230, EC 2.3.1.8). Catalysed by phosphate acetyltransferase: pta (LG409_13610).

## Modules complete in this genome
Phosphate acetyltransferase-acetate kinase pathway, acetyl-CoA => acetate (M00579)
